Path2Models BMID000000140761: Terpenoid backbone biosynthesis
Organism: Prochlorococcus marinus (strain MIT 9303)
17 reactions and 11 genes.
The model assigns no subsystems; reactions are grouped by the KEGG pathway of their KEGG reaction, so a group may be only a fragment of its pathway. Arrows are two-way because the pipeline did not curate directions.

1. 1-Deoxy-D-xylulose-5-phosphate pyruvate-lyase (carboxylating), EC 2.2.1.7
   H(+) + pyruvate + D-glyceraldehyde 3-phosphate <-> CO(2) + 1-deoxy-D-xylulose 5-phosphate(2-)  (intracellular)
   Genes: P9303_15371
   KEGG R05636

2. 1-Deoxy-D-xylulose-5-phosphate isomeroreductase, EC 1.1.1.267
   H(+) + NADPH + 1-deoxy-D-xylulose 5-phosphate(2-) <-> 2-C-methyl-D-erythritol 4-phosphate(2-) + NADP(+)  (intracellular)
   Genes: P9303_08651
   KEGG R05688

3. CTP: 2-C-Methyl-D-erythritol 4-phosphate cytidylyltransferase, EC 2.7.7.60
   H(+) + diphosphate(3-) + 4-CDP-2-C-methyl-D-erythritol(2-) <-> H(+) + 2-C-methyl-D-erythritol 4-phosphate(2-) + CTP(3-)  (intracellular)
   Genes: P9303_06551
   KEGG R05633

4. dimethyallyl diphosphate:NADP+ oxidoreductase, EC 1.17.1.2
   Dimethylallyl diphosphate + H2O + NADP(+) <-> H(+) + NADPH + 1-hydroxy-2-methyl-2-(E)-butenyl 4-diphosphate  (intracellular)
   Genes: P9303_24821
   KEGG R07219

5. (E)-4-hydroxy-3-methylbut-2-en-1-yl-diphosphate:oxidized ferredoxin oxidoreductase (hydrating), EC 1.17.7.1
   H(+) + 2-C-methyl-D-erythritol 2,4-cyclic diphosphate(2-) + 2 reduced ferredoxin <-> 2 oxidized ferredoxin + H2O + 1-hydroxy-2-methyl-2-(E)-butenyl 4-diphosphate  (intracellular)
   Genes: P9303_14341
   KEGG R08689

6. R08210, EC 1.17.1.2
   Dimethylallyl diphosphate + H2O + NAD(+) <-> H(+) + NADH(2-) + 1-hydroxy-2-methyl-2-(E)-butenyl 4-diphosphate  (intracellular)
   Genes: P9303_24821
   KEGG R08210

7. isopentenyl-diphosphate:NAD(P)+ oxidoreductase, EC 1.17.1.2
   H2O + NADP(+) + Isopentenyl diphosphate <-> H(+) + NADPH + 1-hydroxy-2-methyl-2-(E)-butenyl 4-diphosphate  (intracellular)
   Genes: P9303_24821
   KEGG R05884

8. isopentenyl-diphosphate:NAD+ oxidoreductase, EC 1.17.1.2
   H2O + NAD(+) + Isopentenyl diphosphate <-> H(+) + NADH(2-) + 1-hydroxy-2-methyl-2-(E)-butenyl 4-diphosphate  (intracellular)
   Genes: P9303_24821
   KEGG R08209

9. geranylgeranyl reductase, EC 1.3.1.83
   H(+) + Geranylgeranyl diphosphate + 3 NADPH <-> 3 NADP(+) + Phytyl diphosphate  (intracellular)
   Genes: P9303_16731
   KEGG R02063

10. ATP:4-(Cytidine 5'-diphospho)-2-C-methyl-D-erythritol 2-phosphotransferase, EC 2.7.1.148
   H(+) + 4-CDP-2-C-methyl-D-erythritol 2-phosphate + ADP <-> 4-CDP-2-C-methyl-D-erythritol(2-) + ATP  (intracellular)
   Genes: P9303_16181
   KEGG R05634

11. 2-Phospho-4-(cytidine 5'-diphospho)-2-C-methyl-D-erythritol CMP-lyase (cyclizing), EC 4.6.1.12
   4-CDP-2-C-methyl-D-erythritol 2-phosphate <-> 2-C-methyl-D-erythritol 2,4-cyclic diphosphate(2-) + CMP  (intracellular)
   Genes: P9303_19461
   KEGG R05637

12. GPPSYN-RXN, EC 2.5.1.1, 2.5.1.10, 2.5.1.29
   Dimethylallyl diphosphate + Isopentenyl diphosphate <-> Geranyl diphosphate + diphosphate(3-)  (intracellular)
   Genes: P9303_09331
   KEGG R01658

13. Geranyl-diphosphate:isopentenyl-diphosphate geranyltrans-transferase, EC 2.5.1.1, 2.5.1.10, 2.5.1.29
   Geranyl diphosphate + Isopentenyl diphosphate <-> diphosphate(3-) + Farnesyl diphosphate  (intracellular)
   Genes: P9303_09331
   KEGG R02003

14. (2E,6E)-farnesyl-diphosphate:isopentenyl-diphosphate cistransferase (adding 8 isopentenyl units), EC 2.5.1.31
   Farnesyl diphosphate + 8 Isopentenyl diphosphate <-> 8 diphosphate(3-) + Undecaprenyl diphosphate  (intracellular)
   Genes: P9303_09951
   KEGG R06447

15. trans,trans-Farnesyl-diphosphate:isopentenyl-diphosphate farnesyltranstransferase, EC 2.5.1.29
   Farnesyl diphosphate + Isopentenyl diphosphate <-> diphosphate(3-) + Geranylgeranyl diphosphate  (intracellular)
   Genes: P9303_09331
   KEGG R02061

16. geranylgeranyl-diphosphate:isopentenyl-diphosphate transtransferase (adding 5 isopentenyl units), EC 2.5.1.85
   H(+) + Geranylgeranyl diphosphate + 5 Isopentenyl diphosphate <-> 5 diphosphate(3-) + Solanesyl diphosphate  (intracellular)
   Genes: P9303_18951
   KEGG R09251

17. geranyl-diphosphate:isopentenyl-diphosphate transtransferase (adding 7 isopentenyl units), EC 2.5.1.84
   H(+) + Geranyl diphosphate + 7 Isopentenyl diphosphate <-> 7 diphosphate(3-) + Solanesyl diphosphate  (intracellular)
   Genes: P9303_18951
   KEGG R09250